AGORA2 Staphylococcus aureus M1083: Alanine and aspartate metabolism
Organism: Staphylococcus aureus M1083
7 reactions and 7 genes.

1. D-alanine--D-alanine ligase (EC 6.3.2.4) (ALAALA)
   2 D-alanine + ATP -> ADP + D-Alanyl-D-alanine + H+ + phosphate  (cytosol)

2. L-alanine dehydrogenase (ALAD_L), EC 1.4.1.1
   L-alanine + H2O + NAD+ -> H+ + NADH + Ammonium + Pyruvate  (cytosol)
   Genes: 1169264.3.1293.peg or 1169264.3.1565.peg

3. Argininosuccinate Lyase (ARGSL), EC 4.3.2.1
   N(omega)-(L-Arginino)succinate <-> L-arginine + Fumarate  (cytosol)
   Genes: 1169264.3.1805_25.peg or 1169264.3.784_26.peg

4. Argininosuccinate Synthase (ARGSS), EC 6.3.4.5
   L-aspartate + ATP + L-citrulline -> AMP + N(omega)-(L-Arginino)succinate + H+ + Diphosphate  (cytosol)
   Genes: 1169264.3.785_23.peg

5. Asparagine Synthase (Glutamine-Hydrolysing) (ASNS1), EC 6.3.5.4
   L-aspartate + ATP + L-glutamine + H2O -> AMP + L-asparagine + L-glutamate + H+ + Diphosphate  (cytosol)

6. L-Asparagine Amidohydrolase / Cyanoamino Acid Metabolism / Nitrogen Metabolism Ec:3.5.1.1 Ec:3.5.1.38 (r0127)
   L-asparagine + H2O -> L-aspartate + Ammonium  (cytosol)
   Genes: 1169264.3.1331_15.peg

7. Aspartate Transaminase (ASPTA), EC 2.6.1.1
   2-Oxoglutarate + L-aspartate <-> L-glutamate + Oxaloacetate  (cytosol)
   Genes: 1169264.3.1834.peg

Genes: 1169264.3.1293.peg, 1169264.3.1565.peg, 1169264.3.1805_25.peg, 1169264.3.784_26.peg, 1169264.3.785_23.peg, 1169264.3.1834.peg, 1169264.3.1331_15.peg